Gut microbiome atlas model msp_0127: Streptomycin biosynthesis
Organism: Ruminococcus sp. CAG:353 & sp. 2789STDY5834938 (metagenomic species pangenome msp_0127)
7 reactions.
The model file names no subsystems; reactions are grouped by the subsystem or pathway that their identifiers have in BiGG, VMH, KEGG or MetaCyc, so a group may be only a fragment of its pathway.

1. ATP:D-glucose 6-phosphotransferase, EC 2.7.1.1, 2.7.1.2
   ATP + D-Glucose => ADP + D-glucose-6-phosphate  (cytosol)

2. myo-Inositol:NAD+ 2-oxidoreductase, EC 1.1.1.18
   NADH + H+ + 2-Inosose => NAD + L-Inositol  (cytosol)

3. 1D-myo-Inositol 3-phosphate phosphahydrolase, EC 3.1.3.25
   H2O + Inositol 3-phosphate => Phosphate + H+ + L-Inositol  (cytosol)

4. dTTP:alpha-D-glucose-1-phosphate thymidylyltransferase, EC 2.7.7.24, 2.7.7.33
   Glucose-1-phosphate + TTP <=> PPi + dTDPglucose  (cytosol)

5. dTDPglucose 4,6-hydro-lyase, EC 4.2.1.46
   dTDPglucose => H2O + dTDP-4-oxo-6-deoxy-D-glucose  (cytosol)

6. dTDP-4-dehydro-6-deoxy-D-glucose 3,5-epimerase, EC 5.1.3.13
   dTDP-4-oxo-6-deoxy-D-glucose <=> dTDP-4-oxo-L-rhamnose  (cytosol)

7. dTDP-6-deoxy-L-mannose:NADP+ 4-oxidoreductase, EC 1.1.1.133
   NADPH + H+ + dTDP-4-oxo-L-rhamnose => NADP + dTDP-rhamnose  (cytosol)